GCA_051201525.1 (dienerlab/2026_strain_course): xanthine and xanthosine salvage
Organism: an organism or community that the file does not name
13 reactions and 5 genes.

- Phosphate + Adenosine <=> Adenine + Ribose 1-phosphate in the cytosol. Adenosine:phosphate alpha-D-ribosyltransferase (EC 2.4.2.1), encoded by CP170812_1_2001 or CP170812_1_2325.
- Phosphate + Deoxyadenosine <=> Adenine + deoxyribose-1-phosphate in the cytosol. Deoxyadenosine:orthophosphate ribosyltransferase (EC 2.4.2.1), encoded by CP170812_1_2001 or CP170812_1_2325.
- Phosphate + Deoxyguanosine <=> Guanine + deoxyribose-1-phosphate in the cytosol. Deoxyguanosine:orthophosphate ribosyltransferase (EC 2.4.2.2, 2.4.2.4), encoded by CP170812_1_2001 or CP170812_1_2319 or CP170812_1_2325.
- PRPP + Guanine => PPi + H+ + GMP in the cytosol. GMP:diphosphate 5-phospho-alpha-D-ribosyltransferase (EC 2.4.2.22), encoded by CP170812_1_1247.
- Phosphate + Guanosine <=> Ribose 1-phosphate + Guanine in the cytosol. guanosine:phosphate alpha-D-ribosyltransferase (EC 2.4.2.1), encoded by CP170812_1_2001 or CP170812_1_2325.
- Phosphate + Inosine <=> Ribose 1-phosphate + HYXN in the cytosol. inosine:phosphate alpha-D-ribosyltransferase (EC 2.4.2.1), encoded by CP170812_1_2001 or CP170812_1_2325.
- Phosphate + Deoxyinosine <=> HYXN + deoxyribose-1-phosphate in the cytosol. Deoxyinosine:orthophosphate ribosyltransferase (EC 2.4.2.2, 2.4.2.4), encoded by CP170812_1_2001 or CP170812_1_2319 or CP170812_1_2325.
- Phosphate + Deoxyuridine <=> Uracil + deoxyribose-1-phosphate in the cytosol. deoxyuridine:orthophosphate 2-deoxy-D-ribosyltransferase (EC 2.4.2.2, 2.4.2.4), encoded by CP170812_1_2001 or CP170812_1_2319 or CP170812_1_2325.
- Phosphate + Nebularine <=> Ribose 1-phosphate + Purine in the cytosol. purine-nucleoside:phosphate ribosyltransferase (EC 2.4.2.1), encoded by CP170812_1_2001 or CP170812_1_2325.
- Phosphate + N-Ribosylnicotinamide => H+ + Ribose 1-phosphate + Nicotinamide in the cytosol. N-Ribosylnicotinamide:orthophosphate ribosyltransferase (EC 2.4.2.1), encoded by CP170812_1_2001 or CP170812_1_2325.
- Phosphate + Nicotinate D-ribonucleoside => H+ + Ribose 1-phosphate + Niacin in the cytosol. Nicotinate D-ribonucleoside:orthophosphate ribosyltransferase (EC 2.4.2.1), encoded by CP170812_1_2001 or CP170812_1_2325.
- Phosphate + Xanthosine => Ribose 1-phosphate + XAN in the cytosol. Xanthosine:orthophosphate ribosyltransferase (EC 2.4.2.1), encoded by CP170812_1_2001 or CP170812_1_2325.
- PRPP + XAN => PPi + H+ + XMP in the cytosol. XMP:pyrophosphate phosphoribosyltransferase (EC 2.4.2.22), encoded by CP170812_1_1247 or CP170812_1_2166.